EMBL GEMs Alistipes senegalensis JC50: Central Metabolism
Organism: Alistipes senegalensis JC50
5 reactions and 6 genes.
The model file names no subsystems; reactions are grouped by the subsystem or pathway that their identifiers have in BiGG, VMH, KEGG or MetaCyc, so a group may be only a fragment of its pathway.

1. Fumarate reductase / succinate dehydrogenase (irreversible) (periplasmic, membrane potential dissipating)
   Menaquinone 8 [cytosol] + Succinate [cytosol] + 2 H+ [periplasm] → Fumarate [cytosol] + 2 H+ [cytosol] + Menaquinol 8 [cytosol]
   Genes: EXC72_RS04775 [WP_015548041_1] and WP_019149496.1 and WP_026076281.1

2. Glycerol-3-phosphate dehydrogenase (FAD), EC 1.1.99.5
   FAD + Glycerol 3-phosphate → Dihydroxyacetone phosphate + FADH2  (cytosol)
   Genes: WP_019149776.1

3. Isobutyryl-CoA mutase, EC 5.4.99.13
   Butanoyl-CoA ⇌ Isobutyryl-CoA  (cytosol)

4. Inositol 2-dehydrogenase, EC 1.1.1.18
   Myo-Inositol + NAD+ → H+ + NADH + 2-Inosose  (cytosol)
   Genes: WP_019151936.1

5. Pyruvate,phosphate dikinase., EC 2.7.9.1
   ATP + Phosphate + Pyruvate → AMP + H+ + Phosphoenolpyruvate + Diphosphate  (cytosol)
   Genes: WP_019151087.1